AGORA2 Escherichia coli 2756500: Cholesterol metabolism
Organism: Escherichia coli 2756500
5 reactions and 4 genes.

1. Dimethylallyltranstransferase (DMATT), EC 2.5.1.1
   Dimethylallyl diphosphate + Isopentenyl diphosphate -> Geranyl diphosphate + Diphosphate  (cytosol)
   Genes: unknown genes and EC2756500_RS19905 and EC2756500_RS03555

2. Geranyltranstransferase (GRTT), EC 2.5.1.10
   Geranyl diphosphate + Isopentenyl diphosphate -> Farnesyl diphosphate + Diphosphate  (cytosol)
   Genes: unknown genes and EC2756500_RS19905 and EC2756500_RS03555) or EC2756500_RS03555

3. Farnesyltranstransferase (FRTT), EC 2.5.1.29
   Farnesyl diphosphate + Isopentenyl diphosphate -> 2-trans,6-trans,10-trans-geranylgeranyl diphosphate(3-) + Diphosphate  (cytosol)
   Genes: EC2756500_RS19905

4. Farnesyltranstransferase (Trans, Trans, Cis-Geranylgeranyl Diphosphate-Generating) (FT), EC 2.5.1.-
   Farnesyl diphosphate + Isopentenyl diphosphate -> Diphosphate + trans,trans,cis-Geranylgeranyl diphosphate  (cytosol)
   Genes: EC2756500_RS02285

5. Squalene epoxidase (nad[c]) (SQLE)
   proton + Nicotinamide adenine dinucleotide - reduced + O2 + squalene -> (S)-2,3-epoxysqualene + Water + Nicotinamide adenine dinucleotide  (cytosol)
   Genes: WP_001484003.1

Genes: EC2756500_RS19905, EC2756500_RS03555, EC2756500_RS02285, WP_001484003.1